One subsystem of KBase model GCF_000063545.1, a genome-scale metabolic model of Orientia tsutsugamushi str. Boryong: 7 reactions and 1 gene.
The model file names no subsystems; reactions are grouped by the subsystem or pathway that their identifiers have in BiGG, VMH, KEGG or MetaCyc, so a group may be only a fragment of its pathway.

1. L-glutamate 5-semialdehyde dehydratase (spontaneous)
   L-Glutamate5-semialdehyde => H2O + H+ + 1-Pyrroline-5-carboxylate  (cytosol)

2. L-Proline:NADP+ 5-oxidoreductase, EC 1.5.1.2
   NADPH + 2 H+ + 1-Pyrroline-5-carboxylate => NADP + L-Proline  (cytosol)

3. ATP:N-acetyl-L-glutamate 5-phosphotransferase, EC 2.7.2.8
   ATP + N-Acetyl-L-glutamate <=> ADP + n-acetylglutamyl-phosphate  (cytosol)
   Genes: OTBS_RS06560

4. L-Ornithine:2-oxo-acid aminotransferase, EC 2.6.1.13
   L-Glutamate + L-Glutamate5-semialdehyde => 2-Oxoglutarate + Ornithine  (cytosol)

5. L-ornithine carboxy-lyase (putrescine-forming), EC 4.1.1.17
   Ornithine + H+ => CO2 + Putrescine  (cytosol)

6. 4-aminobutanal:NAD+ 1-oxidoreductase, EC 1.2.1.-, 1.2.1.19, 1.2.1.3
   NADH + 2 H+ + GABA => H2O + NAD + 4-Aminobutanal  (cytosol)

7. Spermidine:(acceptor) oxidoreductase, EC 1.5.3.14, 1.5.99.6
   H2O2 + 4-Aminobutanal + 1,3-Propanediamine => H2O + O2 + Spermidine  (cytosol)

Subsystem: Arginine and proline metabolism